One subsystem of AGORA2 Lactobacillus paracasei 32G, a genome-scale metabolic model of Lactobacillus paracasei 32G, version 2.01: 10 reactions and 19 genes.
Reactions are grouped by the subsystem they have in other AGORA2 strains.

1. ATP synthase (four protons for one ATP), EC 3.6.3.14
   ADP [cytoplasm] + 4 H+ [extracellular] + phosphate [cytoplasm] => ATP [cytoplasm] + H2O [cytoplasm] + 3 H+ [cytoplasm]
   Genes: unknown gene and LCA32G_RS06300 and unknown gene and (LCA32G_RS06305 or WP_003564973.1) and LCA32G_RS06295 and unknown gene and LCA32G_RS06290 and LCA32G_RS06285 and unknown gene
   MetaNetX MNXR81785

2. cytochrome oxidase bd (ubiquinol-8: 2 protons), EC 1.10.3.14
   2 H+ [cytoplasm] + 0.5 O2 [cytoplasm] + Ubiquinol-8 [cytoplasm] => H2O [cytoplasm] + 2 H+ [extracellular] + Ubiquinone-8 [cytoplasm]
   Genes: 1051652.3.2411.peg or 1051652.3.2412_17.peg or 1051652.3.29_17.peg or 1051652.3.30_19.peg
   MetaNetX MNXR55178

3. Fe2 NAD oxidoreductase
   2 Fe2+ + H+ + NAD+ <=> 2 Fe3+ + NADH  (cytoplasm)
   Genes: LCA32G_RS00485
   MetaNetX MNXR7459

4. flavin reductase (NAD), EC 1.5.1.36, 1.5.1.41
   H+ + NADH + Riboflavin => NAD+ + Reduced riboflavin  (cytoplasm)
   Genes: LCA32G_RS08650
   MetaNetX MNXR82867

5. hydrogenase (ubiquinone-8: 2 protons), EC 1.12.99.6
   Hydrogen [cytoplasm] + 2 H+ [cytoplasm] + Ubiquinone-8 [cytoplasm] => 2 H+ [extracellular] + Ubiquinol-8 [cytoplasm]
   Genes: unknown genes and (LCA32G_RS00125 or WP_003572816.1 or WP_003576111.1 or LCA32G_RS11060) and unknown gene
   MetaNetX MNXR69266

6. NADH dehydrogenase (ubiquinone-8 ), EC 1.6.5.3
   H+ + NADH + Ubiquinone-8 => NAD+ + Ubiquinol-8  (cytoplasm)
   Genes: WP_003567189.1 or WP_003574052.1
   MetaNetX MNXR83430

7. NADH dehydrogenase (demethylmenaquinone-8 & 0 protons), EC 1.6.5.3
   2-Demethylmenaquinone 8 + H+ + NADH => 2-Demethylmenaquinol 8 + NAD+  (cytoplasm)
   Genes: WP_003567189.1 or WP_003574052.1
   MetaNetX MNXR26765

8. sn-glycerol 3-phosphate:quinone oxidoreductase
   Glycerol 3-phosphate + Chinone <=> Dihydroxyacetone phosphate + Hydroquinone  (cytoplasm)
   Genes: WP_003574290.1

9. cytochrome oxidase bd (menaquinol-8: 2 protons), EC 1.10.3.12
   2 H+ [cytoplasm] + Menaquinol 8 [cytoplasm] + 0.5 O2 [cytoplasm] => H2O [cytoplasm] + 2 H+ [extracellular] + Menaquinone 8 [cytoplasm]
   Genes: 1051652.3.2411.peg or 1051652.3.2412_17.peg or 1051652.3.29_17.peg or 1051652.3.30_19.peg
   MetaNetX MNXR68616

10. NADH dehydrogenase (menaquinone-8 & 0 protons), EC 1.6.5.3
   H+ + Menaquinone 8 + NADH => Menaquinol 8 + NAD+  (cytoplasm)
   Genes: WP_003574052.1 or WP_003567189.1
   MetaNetX MNXR83428

Genes: LCA32G_RS06300, LCA32G_RS06305, WP_003564973.1, LCA32G_RS06295, LCA32G_RS06290, LCA32G_RS06285, 1051652.3.2411.peg, 1051652.3.2412_17.peg, 1051652.3.29_17.peg, 1051652.3.30_19.peg, LCA32G_RS00485, LCA32G_RS08650, LCA32G_RS00125, WP_003572816.1, WP_003576111.1, LCA32G_RS11060, WP_003574052.1, WP_003567189.1, WP_003574290.1

Subsystem: Respiration